Purine metabolism in an organism or community that the file does not name
Subsystem of iBsu1103 (SophiaSantos/DesignOptimizationMicrobialCommunities), a genome-scale metabolic model of an organism or community that the file does not name. It holds 67 reactions.
The model file names no subsystems; reactions are grouped by the subsystem or pathway that their identifiers have in BiGG, VMH, KEGG or MetaCyc, so a group may be only a fragment of its pathway.

1. GMP:pyrophosphate phosphoribosyltransferase, EC 2.4.2.22, 2.4.2.7, 2.4.2.8
   Guanine + 5-Phospho-alpha-D-ribose 1-diphosphate -> Pyrophosphate_H2O7P2 + GMP_C10H13N5O8P  (cytosol)

2. Guanosine 5'-monophosphate phosphohydrolase, EC 3.1.3.5
   H2O_H2O + GMP_C10H13N5O8P -> H+ + Guanosine + Orthophosphate_HO4P  (cytosol)

3. Deoxyadenosine:orthophosphate ribosyltransferase, EC 2.4.2.1
   H+ + Orthophosphate_HO4P + Deoxyadenosine <-> Adenine_C5H5N5 + 2-Deoxy-D-ribose 1-phosphate  (cytosol)

4. Deoxyguanosine:orthophosphate ribosyltransferase, EC 2.4.2.1, 2.4.2.4
   Guanine + 2-Deoxy-D-ribose 1-phosphate -> H+ + Deoxyguanosine + Orthophosphate_HO4P  (cytosol)

5. ATP:deoxyguanosine 5'-phosphotransferase, EC 2.7.1.113
   Deoxyguanosine + ATP_C10H13N5O13P3 <-> dGMP_C10H13N5O7P + ADP_C10H13N5O10P2  (cytosol)

6. ATP:nucleoside-diphosphate phosphatransferase, EC 2.7.4.6
   IDP_C10H12N4O11P2 + ATP_C10H13N5O13P3 <-> ADP_C10H13N5O10P2 + ITP_C10H12N4O14P3  (cytosol)

7. ATP:nucleoside-diphosphate phosphatransferase, EC 2.7.4.6
   ATP_C10H13N5O13P3 + dADP_C10H13N5O9P2 <-> dATP_C10H13N5O12P3 + ADP_C10H13N5O10P2  (cytosol)

8. Ribonucleotide reductase: ADP, EC 1.17.4.1
   trdrd_C6H9NO2R2S2 + ADP_C10H13N5O10P2 -> H2O_H2O + trdox_C6H7NO2R2S2 + dADP_C10H13N5O9P2  (cytosol)

9. ATP:AMP phosphotransferase, EC 2.7.4.11, 2.7.4.3
   ATP_C10H13N5O13P3 + dAMP_C10H13N5O6P <-> dADP_C10H13N5O9P2 + ADP_C10H13N5O10P2  (cytosol)

10. ATP:nucleoside-diphosphate phosphatransferase, EC 2.7.4.6
   ATP_C10H13N5O13P3 + dGDP_C10H13N5O10P2 <-> dGTP_C10H13N5O13P3 + ADP_C10H13N5O10P2  (cytosol)

11. ATP:AMP phosphotransferase, EC 2.7.4.3
   AMP_C10H13N5O7P + ATP_C10H13N5O13P3 <-> 2 ADP_C10H13N5O10P2  (cytosol)

12. 2-(Formamido)-N1-(5-phosphoribosyl)acetamidine cyclo-ligase, EC 6.3.3.1
   2-(Formamido)-N1-(5'-phosphoribosyl)acetamidine_C8H16N3O8P + ATP_C10H13N5O13P3 <-> H+ + Aminoimidazole ribotide + Orthophosphate_HO4P + ADP_C10H13N5O10P2  (cytosol)

13. ATP:adenylylsulfate 3'-phosphotransferase, EC 2.7.1.25
   Adenylyl sulfate + ATP_C10H13N5O13P3 <-> ADP_C10H13N5O10P2 + 3'-Phosphoadenylyl sulfate  (cytosol)

14. ATP:deoxyadenosine 5'-phosphotransferase, EC 2.7.1.76
   ATP_C10H13N5O13P3 + Deoxyadenosine <-> ADP_C10H13N5O10P2 + dAMP_C10H13N5O6P  (cytosol)

15. ATP:(d)GMP phosphotransferase, EC 2.7.4.12, 2.7.4.8
   dGMP_C10H13N5O7P + ATP_C10H13N5O13P3 <-> dGDP_C10H13N5O10P2 + ADP_C10H13N5O10P2  (cytosol)

16. ATP:nucleoside-diphosphate phosphatransferase, EC 2.7.4.6
   GDP_C10H13N5O11P2 + ATP_C10H13N5O13P3 <-> GTP_C10H13N5O14P3 + ADP_C10H13N5O10P2  (cytosol)

17. ATP:(d)GMP phosphotransferase, EC 2.7.4.8
   GMP_C10H13N5O8P + ATP_C10H13N5O13P3 <-> GDP_C10H13N5O11P2 + ADP_C10H13N5O10P2  (cytosol)

18. Ribonucleotide reductase: GDP, EC 1.17.4.1
   GDP_C10H13N5O11P2 + trdrd_C6H9NO2R2S2 -> H2O_H2O + trdox_C6H7NO2R2S2 + dGDP_C10H13N5O10P2  (cytosol)

19. Xanthosine-5'-phosphate:L-glutamine amido-ligase (AMP-forming), EC 6.3.5.2
   H2O_H2O + ATP_C10H13N5O13P3 + Xanthosine 5'-phosphate + L-Glutamine -> AMP_C10H13N5O7P + Pyrophosphate_H2O7P2 + L-Glutamate_C5H8NO4 + H+ + GMP_C10H13N5O8P  (cytosol)

20. Xanthosine-5'-phosphate:ammonia ligase (AMP-forming), EC 6.3.4.1, 6.3.5.2
   ATP_C10H13N5O13P3 + NH3_H4N + Xanthosine 5'-phosphate <-> AMP_C10H13N5O7P + Pyrophosphate_H2O7P2 + H+ + GMP_C10H13N5O8P  (cytosol)

21. Adenosine 5'-monophosphate phosphohydrolase, EC 3.1.3.5
   AMP_C10H13N5O7P + H2O_H2O -> H+ + Orthophosphate_HO4P + Adenosine_C10H13N5O4  (cytosol)

22. Adenosine:orthophosphate ribosyltransferase, EC 2.4.2.1
   H+ + Orthophosphate_HO4P + Adenosine_C10H13N5O4 <-> Adenine_C5H5N5 + alpha-D-Ribose 1-phosphate  (cytosol)

23. Adenine aminohydrolase, EC 3.5.4.2
   H2O_H2O + H+ + Adenine_C5H5N5 -> NH3_H4N + Hypoxanthine_C5H4N4O  (cytosol)

24. IMP:pyrophosphate phosphoribosyltransferase, EC 2.4.2.8
   Hypoxanthine_C5H4N4O + 5-Phospho-alpha-D-ribose 1-diphosphate -> Pyrophosphate_H2O7P2 + IMP_C10H12N4O8P  (cytosol)

25. IMP 1,2-hydrolase (decyclizing), EC 2.1.2.3, 3.5.4.10
   H2O_H2O + IMP_C10H12N4O8P <-> 1-(5'-Phosphoribosyl)-5-formamido-4-imidazolecarboxamide_C10H14N4O9P  (cytosol)

26. 10-Formyltetrahydrofolate:5'-phosphoribosyl-5-amino-4-, EC 2.1.2.3
   1-(5'-Phosphoribosyl)-5-amino-4-imidazolecarboxamide_C9H14N4O8P + 10-Formyltetrahydrofolate_C20H21N7O7 <-> 1-(5'-Phosphoribosyl)-5-formamido-4-imidazolecarboxamide_C10H14N4O9P + Tetrahydrofolate_C19H21N7O6  (cytosol)

27. Inosine 5'-monophosphate phosphohydrolase, EC 3.1.3.5, 3.1.3.99
   H2O_H2O + IMP_C10H12N4O8P -> H+ + Inosine_C10H12N4O5 + Orthophosphate_HO4P  (cytosol)

28. inosine:orthophosphate ribosyltransferase, EC 2.4.2.1, 2.4.2.15
   H+ + Inosine_C10H12N4O5 + Orthophosphate_HO4P <-> Hypoxanthine_C5H4N4O + alpha-D-Ribose 1-phosphate  (cytosol)

29. Deoxyinosine:orthophosphate ribosyltransferase, EC 2.4.2.1, 2.4.2.4
   H+ + Deoxyinosine + Orthophosphate_HO4P <-> Hypoxanthine_C5H4N4O + 2-Deoxy-D-ribose 1-phosphate  (cytosol)

30. Xanthosine:orthophosphate ribosyltransferase, EC 2.4.2.-, 2.4.2.1
   Xanthine + alpha-D-Ribose 1-phosphate -> H+ + Xanthosine + Orthophosphate_HO4P  (cytosol)

31. guanosine:orthophosphate ribosyltransferase, EC 2.4.2.1, 2.4.2.15
   alpha-D-Ribose 1-phosphate + Guanine -> H+ + Guanosine + Orthophosphate_HO4P  (cytosol)

32. IMP:NAD+ oxidoreductase, EC 1.1.1.205
   H2O_H2O + NAD+_C21H26N7O14P2 + IMP_C10H12N4O8P <-> H+ + Xanthosine 5'-phosphate + NADH_C21H27N7O14P2  (cytosol)

33. Xanthine:NAD+ oxidoreductase, EC 1.17.1.4
   Xanthine + H+ + NADH_C21H27N7O14P2 -> H2O_H2O + NAD+_C21H26N7O14P2 + Hypoxanthine_C5H4N4O  (cytosol)

34. xanthine:NAD+ oxidoreductase, EC 1.1.1.204, 1.17.1.4
   H2O_H2O + Xanthine + NAD+_C21H26N7O14P2 <-> H+ + Urate + NADH_C21H27N7O14P2  (cytosol)

35. Urate:oxygen oxidoreductase, EC 1.7.3.3
   H2O_H2O + Urate + Oxygen <-> 5-Hydroxyisourate + H2O2_H2O2  (cytosol)

36. ITP diphosphohydrolase, EC 3.6.1.-, 3.6.1.15, 3.6.1.5
   H2O_H2O + ITP_C10H12N4O14P3 -> H+ + IDP_C10H12N4O11P2 + Orthophosphate_HO4P  (cytosol)

37. 2'-Deoxyguanosine 5'-monophosphate phosphohydrolase, EC 3.1.3.5
   dGMP_C10H13N5O7P + H2O_H2O -> H+ + Deoxyguanosine + Orthophosphate_HO4P  (cytosol)

38. dGTP triphosphohydrolase, EC 3.1.5.1
   H2O_H2O + dGTP_C10H13N5O13P3 <-> H+ + Deoxyguanosine + Triphosphate_HO10P3  (cytosol)

39. Urea amidohydrolase, EC 3.5.1.5
   H2O_H2O + 2 H+ + Urea -> 2 NH3_H4N + CO2_CO2  (cytosol)

40. Ureidoglycine aminohydrolase, EC 3.5.3.-, 3.5.3.26
   Ureidoglycine_C3H7N3O3 + H2O_H2O <-> NH3_H4N + (-)-Ureidoglycolate_C3H5N2O4  (cytosol)

41. Ureidoglycolate amidohydrolase (decarboxylating), EC 3.5.1.116, 3.5.3.19
   H2O_H2O + 2 H+ + (-)-Ureidoglycolate_C3H5N2O4 -> 2 NH3_H4N + CO2_CO2 + Glyoxylate_C2HO3  (cytosol)

42. 5'-Phosphoribosylformylglycinamide:L-glutamine amido-ligase, EC 6.3.5.3
   5'-Phosphoribosyl-N-formylglycinamide_C8H14N2O9P + H2O_H2O + ATP_C10H13N5O13P3 + L-Glutamine -> L-Tyrosine + H+ + 2-(Formamido)-N1-(5'-phosphoribosyl)acetamidine_C8H16N3O8P + Orthophosphate_HO4P + ADP_C10H13N5O10P2  (cytosol)

43. allantoate amidinohydrolase (decarboxylating), EC 3.5.3.9
   H2O_H2O + 2 H+ + Allantoate_C4H7N4O4 -> Ureidoglycine_C3H7N3O3 + NH3_H4N + CO2_CO2  (cytosol)

44. ATP phosphohydrolase (protein-secreting), EC 3.6.1.15, 3.6.1.3, 3.6.1.5
   H2O_H2O + ATP_C10H13N5O13P3 -> H+ + Orthophosphate_HO4P + ADP_C10H13N5O10P2  (cytosol)

45. 5-Phosphoribosylamine:pyrophosphate phosphoribosyltransferase, EC 2.4.2.14
   H2O_H2O + L-Glutamine + 5-Phospho-alpha-D-ribose 1-diphosphate -> Pyrophosphate_H2O7P2 + L-Tyrosine + 5-Phosphoribosylamine  (cytosol)

46. ATP:sulfate adenylyltransferase, EC 2.7.7.4
   H+ + ATP_C10H13N5O13P3 + Sulfate_O4S <-> Adenylyl sulfate + Pyrophosphate_H2O7P2  (cytosol)

47. 5-Phospho-D-ribosylamine:glycine ligase (ADP-forming), EC 6.3.4.13
   ATP_C10H13N5O13P3 + 5-Phosphoribosylamine + Glycine -> H+ + Orthophosphate_HO4P + ADP_C10H13N5O10P2 + 5'-Phosphoribosylglycinamide  (cytosol)

48. 10-Formyltetrahydrofolate:5'-phosphoribosylglycinamide, EC 2.1.2.2
   10-Formyltetrahydrofolate_C20H21N7O7 + 5'-Phosphoribosylglycinamide -> 5'-Phosphoribosyl-N-formylglycinamide_C8H14N2O9P + H+ + Tetrahydrofolate_C19H21N7O6  (cytosol)

49. ADPribose ribophosphohydrolase, EC 3.6.1.-, 3.6.1.13, 3.6.1.21
   ADPribose + H2O_H2O -> AMP_C10H13N5O7P + D-Ribose 5-phosphate  (cytosol)

50. N6-(1,2-Dicarboxyethyl)AMP AMP-lyase, EC 4.3.2.2
   N6-(1,2-Dicarboxyethyl)-AMP_C14H15N5O11P <-> AMP_C10H13N5O7P + Fumarate_C4H2O4  (cytosol)

51. ATP:GTP 3'-pyrophosphotransferase, EC 2.7.6.5
   ATP_C10H13N5O13P3 + GTP_C10H13N5O14P3 <-> AMP_C10H13N5O7P + Guanosine_3'-diphosphate 5'-triphosphate_C10H13N5O20P5  (cytosol)

52. 1-(5'-Phosphoribosyl)-5-amino-4-(N-succinocarboxamide)-imidazole, EC 4.3.2.2
   1-(5-Phosphoribosyl)-4-(N-succinocarboxamide)-5-aminoimidazole_C13H16N4O12P <-> Fumarate_C4H2O4 + 1-(5'-Phosphoribosyl)-5-amino-4-imidazolecarboxamide_C9H14N4O8P  (cytosol)

53. 2',3'-Cyclic AMP 3'-nucleotidohydrolase, EC 3.1.4.16
   H2O_H2O + 2',3'-Cyclic AMP -> 3'-AMP_C10H13N5O7P  (cytosol)

54. 3'-Adenosine monophosphate phosphohydrolase, EC 3.1.3.6
   H2O_H2O + 3'-AMP_C10H13N5O7P -> H+ + Orthophosphate_HO4P + Adenosine_C10H13N5O4  (cytosol)

55. Guanine aminohydrolase, EC 3.5.4.3
   H2O_H2O + H+ + Guanine -> Xanthine + NH3_H4N  (cytosol)

56. XMP:pyrophosphate phosphoribosyltransferase, EC 2.4.2.22, 2.4.2.8
   Xanthine + 5-Phospho-alpha-D-ribose 1-diphosphate -> Pyrophosphate_H2O7P2 + Xanthosine 5'-phosphate  (cytosol)

57. Xanthosine 5'-phosphate phosphohydrolase, EC 3.1.3.5
   H2O_H2O + Xanthosine 5'-phosphate -> H+ + Xanthosine + Orthophosphate_HO4P  (cytosol)

58. 2',3'-Cyclic GMP 3'-nucleotidohydrolase, EC 3.1.4.16
   H2O_H2O + 2',3'-Cyclic GMP -> Guanosine 3'-phosphate  (cytosol)

59. Guanosine 3'-phosphate phosphohydrolase, EC 3.1.3.6
   H2O_H2O + Guanosine 3'-phosphate -> H+ + Guanosine + Orthophosphate_HO4P  (cytosol)

60. 2'-Deoxyadenosine 5'-monophosphate phosphohydrolase, EC 3.1.3.5
   H2O_H2O + dAMP_C10H13N5O6P -> H+ + Orthophosphate_HO4P + Deoxyadenosine  (cytosol)

61. IMP:L-aspartate ligase (GDP-forming), EC 6.3.4.4
   L-Aspartate_C4H6NO4 + IMP_C10H12N4O8P + GTP_C10H13N5O14P3 -> GDP_C10H13N5O11P2 + 2 H+ + N6-(1,2-Dicarboxyethyl)-AMP_C14H15N5O11P + Orthophosphate_HO4P  (cytosol)

62. AMP:pyrophosphate phosphoribosyltransferase, EC 2.4.2.7, 2.4.2.8
   Adenine_C5H5N5 + 5-Phospho-alpha-D-ribose 1-diphosphate -> AMP_C10H13N5O7P + Pyrophosphate_H2O7P2  (cytosol)

63. NADH:guanosine-5'-phosphate oxidoreductase(deaminating), EC 1.6.6.8, 1.7.1.7
   2 H+ + NADPH_C21H27N7O17P3 + GMP_C10H13N5O8P -> NADP+_C21H26N7O17P3 + NH3_H4N + IMP_C10H12N4O8P  (cytosol)

64. 1-(5-Phosphoribosyl)-5-amino-4-carboxyimidazole:L-aspartate ligase, EC 6.3.2.6
   L-Aspartate_C4H6NO4 + ATP_C10H13N5O13P3 + 1-(5-Phospho-D-ribosyl)-5-amino-4-imidazolecarboxylate_C9H13N3O9P -> 2 H+ + Orthophosphate_HO4P + 1-(5-Phosphoribosyl)-4-(N-succinocarboxamide)-5-aminoimidazole_C13H16N4O12P + ADP_C10H13N5O10P2  (cytosol)

65. ATP pyrophosphate-lyase (cyclizing), EC 4.6.1.1
   ATP_C10H13N5O13P3 -> Pyrophosphate_H2O7P2 + 3',5'-Cyclic AMP  (cytosol)

66. rxn04457
   H+ + 5-Hydroxy-2-oxo-4-ureido-2,5-dihydro-1H-imidazole-5-carboxylate_C5H5N4O5 -> (R)(-)-Allantoin_C4H6N4O3 + CO2_CO2  (cytosol)

67. rxn04456, EC 4.1.1.-
   H+ + 5-Hydroxy-2-oxo-4-ureido-2,5-dihydro-1H-imidazole-5-carboxylate_C5H5N4O5 -> (S)(+)-Allantoin_C4H6N4O3 + CO2_CO2  (cytosol)